Methionine and cysteine metabolism in Streptococcus agalactiae LMG 15090
Subsystem of AGORA2 Streptococcus agalactiae LMG 15090, a genome-scale metabolic model of Streptococcus agalactiae LMG 15090, version 2.01. It holds 23 reactions and 28 genes.

- Acetyl-CoA + L-homoserine <-> O-Acetyl-L-homoserine + Coenzyme A in the cytosol. homoserine O-trans-acetylase (EC 2.3.1.31), no gene assigned. MetaNetX MNXR3046.
- O-Acetyl-L-homoserine + Reduced thioredoxin + thiosulfate(2-) <-> Acetate + proton + L-homocysteine + Sulfite + Oxidized thioredoxin in the cytosol. O-Acetyl-L-homoserine acetate-lyase (EC 2.5.1.49), no gene assigned. MetaNetX MNXR93985.
- O-Acetyl-L-serine + Reduced thioredoxin + thiosulfate(2-) <-> Acetate + L-cysteine + proton + Sulfite + Oxidized thioredoxin in the cytosol. cysteine synthase (Thiosulfate) (EC 2.5.1.47), encoded by SAG0086_RS115555. MetaNetX MNXR82091.
- L-cysteine + Water -> Hydrogen sulfide + Ammonium + Pyruvate in the cytosol. Cysteine Desulfhydrase (EC 4.4.1.1), encoded by WP_000568316.1 or SAG0086_RS117140. MetaNetX MNXR82085.
- O-Acetyl-L-serine + Hydrogen sulfide -> Acetate + L-cysteine + proton in the cytosol. cysteine synthase (EC 2.5.1.47), encoded by 1105276.3.1121_5.peg. MetaNetX MNXR30965.
- 3-Sulfolactate <-> proton + Pyruvate + Sulfite in the cytosol. 3-sulfolactate bisulfite-lyase, encoded by SAG0086_RS114100 or gloA.
- 3-mercaptopyruvate + Sulfite -> Pyruvate + thiosulfate(2-) in the cytosol. 3-Mercaptopyruvate:Cyanide Sulfurtransferase (EC 2.8.1.2), encoded by SAG0086_RS120025. Rhea 21743; KEGG R03105.
- L-Methionine Sulfoxide + Reduced thioredoxin <-> Water + L-methionine + Oxidized thioredoxin in the cytosol. L-methionine-S-oxide reductase, reversible (EC 1.8.4.13, 1.8.4.14), encoded by SAG0086_RS114225. MetaNetX MNXR83306.
- ATP + Water + L-methionine -> S-Adenosyl-L-methionine + hydrogenphosphate + Diphosphate in the cytosol. Methionine Adenosyltransferase (EC 2.5.1.6), encoded by SAG0086_RS113365. Rhea 21083; KEGG R00177; MetaNetX MNXR101407.
- 5 Methyltetrahydropteroyltri L glutamate + S-Adenosyl-L-homocysteine + proton <-> S-Adenosyl-L-methionine + Tetrahydropteroyltri L glutamate in the cytosol. Methyltransferase (EC 2.1.1.-), encoded by WP_000241559.1 or SAG0086_RS116170. MetaNetX MNXR29256.
- 3 S-Adenosyl-L-methionine <-> 3 5-Methylthioadenosine + 4 proton + Nicotianamine in the cytosol. S-adenosyl-L-methionine:S-adenosyl-L-methionine 3-amino-3-carboxypropyltransferase, encoded by SAG0086_RS115555.
- S-Adenosyl-L-methionine + L-homocysteine -> S-Adenosyl-L-homocysteine + proton + L-methionine in the cytosol. homocysteine S-methyltransferase (EC 2.1.1.10), encoded by 1105276.3.1711.peg. MetaNetX MNXR2929.
- S-Adenosyl-L-homocysteine + Water <-> Adenosine + L-homocysteine in the cytosol. Adenosylhomocysteinase (EC 3.3.1.1), encoded by WP_000158740.1 or WP_000128173.1 or SAG0086_RS116645. MetaNetX MNXR578.
- L-homocysteine + L-serine -> L-cystathionine + Water in the cytosol. Cystathionine Beta-Synthase (EC 4.2.1.22), encoded by 1105276.3.1121_5.peg. Rhea 10115; KEGG R01290; MetaNetX MNXR97019.
- L-homocysteine + S-Methyl-L-methionine -> proton + 2 L-methionine in the cytosol. Homocysteine Methyltransferase (EC 2.1.1.10), encoded by SAG0086_RS112700 or WP_000532326.1. MetaNetX MNXR2930.
- 5-Methyltetrahydrofolate + L-homocysteine <-> proton + L-methionine + 5,6,7,8-Tetrahydrofolate in the cytosol. 5-MethyltetrahydrofolateL-homocysteine S-methyltransferase (EC 2.1.1.13), no gene assigned. MetaNetX MNXR3495.
- 5 Methyltetrahydropteroyltri L glutamate + L-homocysteine -> L-methionine + Tetrahydropteroyltri L glutamate in the cytosol. 5 methyltetrahydropteroyltriglutamate homocysteine S methyltransferase (EC 2.1.1.14), encoded by 1105276.3.990_18.peg. MetaNetX MNXR7613.
- S-Adenosyl-L-homocysteine + Water <-> Adenine + S-Ribosyl-L-homocysteine in the cytosol. S-adenosylhomocysteine nucleosidase reversible (EC 3.2.2.9), encoded by SAG0086_RS114430 and SAG0086_RS114430. MetaNetX MNXR579.
- S-Ribosyl-L-homocysteine -> 4,5-dihydroxy-2,3-pentanedione + L-homocysteine in the cytosol. S-ribosylhomocysteine cleavage enzyme (EC 4.4.1.21), encoded by SAG0086_RS115695 or WP_000159885.1. MetaNetX MNXR4623.
- 3-Mercaptolactate + Nicotinamide adenine dinucleotide <-> proton + 3-mercaptopyruvate + Nicotinamide adenine dinucleotide - reduced in the cytosol. 3-Mercaptolactate:NAD+ Oxidoreductase (EC 1.1.1.27), encoded by QOR44_RS04470 or SAG0086_RS112800 or WP_000197055.1 or SAG0086_RS115450. MetaNetX MNXR69411.
- hydrogen cyanide + 3-mercaptopyruvate -> proton + Pyruvate + thiocyanate in the cytosol. 3-Mercaptopyruvate Sulfurtransferase (EC 2.8.1.2), encoded by SAG0086_RS120025. KEGG R03106; MetaNetX MNXR101422.
- Acetyl-CoA + L-serine -> O-Acetyl-L-serine + Coenzyme A in the cytosol. Serine acetyltransferase (EC 2.3.1.30), encoded by 1105276.3.732_1.peg. MetaNetX MNXR4808.
- L-serine -> Ammonium + Pyruvate in the cytosol. L-Serine Ammonia-Lyase Ec:4.3.1.17, encoded by SAG0086_RS114975 and SAG0086_RS114980. MetaNetX MNXR84190.